Alanine, aspartate and glutamate metabolism in Ligilactobacillus salivarius
Subsystem of Lactobacillus salivarius strain CCuG44481 (Tjmoutinho/Lactobacillus), a genome-scale metabolic model of Ligilactobacillus salivarius. It holds 12 reactions and 15 genes.
The model file names no subsystems; reactions are grouped by the subsystem or pathway that their identifiers have in BiGG, VMH, KEGG or MetaCyc, so a group may be only a fragment of its pathway.

1. Succinate-semialdehyde:NADP+ oxidoreductase, EC 1.2.1.16, 1.2.1.79
   H2O + NADP + 4-Oxobutanoate → NADPH + Succinate + 2 H+  (cytosol)
   Genes: 1624__SBML_DOT@SBML_DOT__peg_._985

2. N-Acetyl-L-aspartate amidohydrolase, EC 3.5.1.15
   H2O + N-Acetyl-L-aspartate ⇌ Acetate + L-Aspartate  (cytosol)
   Genes: 1624__SBML_DOT@SBML_DOT__peg_._1215

3. L-Aspartate:ammonia ligase (AMP-forming), EC 6.3.1.1, 6.3.5.4
   ATP + NH3 + L-Aspartate → PPi + AMP + 2 H+ + L-Asparagine  (cytosol)
   Genes: 1624__SBML_DOT@SBML_DOT__peg_._728

4. L-Asparagine amidohydrolase, EC 3.5.1.1, 3.5.1.38
   H2O + L-Asparagine → NH3 + L-Aspartate  (cytosol)
   Genes: 1624__SBML_DOT@SBML_DOT__peg_._1006 or 1624__SBML_DOT@SBML_DOT__peg_._1913 or 1624__SBML_DOT@SBML_DOT__peg_._905

5. L-Aspartate:2-oxoglutarate aminotransferase, EC 2.6.1.1
   2-Oxoglutarate + L-Aspartate ⇌ L-Glutamate + Oxaloacetate  (cytosol)
   Genes: 1624__SBML_DOT@SBML_DOT__peg_._1204 or 1624__SBML_DOT@SBML_DOT__peg_._1898 or 1624__SBML_DOT@SBML_DOT__peg_._497

6. L-Glutamate:ammonia ligase (ADP-forming), EC 6.3.1.2
   ATP + NH3 + L-Glutamate → ADP + Phosphate + L-Glutamine + H+  (cytosol)
   Genes: 1624__SBML_DOT@SBML_DOT__peg_._315

7. L-Glutamate:NADP+ oxidoreductase (deaminating), EC 1.4.1.3, 1.4.1.4
   H2O + NADP + L-Glutamate ⇌ NADPH + NH3 + 2-Oxoglutarate + H+  (cytosol)
   Genes: 1624__SBML_DOT@SBML_DOT__peg_._984

8. L-Citrulline:L-aspartate ligase (AMP-forming), EC 6.3.4.5
   ATP + L-Aspartate + Citrulline ⇌ PPi + AMP + 2 H+ + L-Argininosuccinate  (cytosol)
   Genes: 1624__SBML_DOT@SBML_DOT__peg_._1903

9. 2-(Nomega-L-arginino)succinate arginine-lyase (fumarate-forming), EC 4.3.2.1
   L-Argininosuccinate ⇌ L-Arginine + Fumarate  (cytosol)
   Genes: 1624__SBML_DOT@SBML_DOT__peg_._1902

10. Succinate-semialdehyde:NAD+ oxidoreductase, EC 1.2.1.16, 1.2.1.24
   H2O + NAD + 4-Oxobutanoate → NADH + Succinate + 2 H+  (cytosol)
   Genes: 1624__SBML_DOT@SBML_DOT__peg_._985

11. Carbon-dioxide:ammonia ligase (ADP-forming,carbamate-phosphorylating), EC 6.3.4.16, 6.3.4.16-
   H2O + 2 ATP + CO2 + NH3 ⇌ 2 ADP + Phosphate + 3 H+ + Carbamoylphosphate  (cytosol)
   Genes: 1624__SBML_DOT@SBML_DOT__peg_._38

12. L-Alanine:NAD+ oxidoreductase (deaminating), EC 1.4.1.1
   H2O + NAD + L-Alanine ⇌ NADH + NH3 + Pyruvate + H+  (cytosol)
   Genes: 1624__SBML_DOT@SBML_DOT__peg_._1535

Genes: 1624__SBML_DOT@SBML_DOT__peg_._985, 1624__SBML_DOT@SBML_DOT__peg_._1902, 1624__SBML_DOT@SBML_DOT__peg_._1215, 1624__SBML_DOT@SBML_DOT__peg_._728, 1624__SBML_DOT@SBML_DOT__peg_._315, 1624__SBML_DOT@SBML_DOT__peg_._38, 1624__SBML_DOT@SBML_DOT__peg_._984, 1624__SBML_DOT@SBML_DOT__peg_._1535, 1624__SBML_DOT@SBML_DOT__peg_._1204, 1624__SBML_DOT@SBML_DOT__peg_._1898, 1624__SBML_DOT@SBML_DOT__peg_._497, 1624__SBML_DOT@SBML_DOT__peg_._1903, 1624__SBML_DOT@SBML_DOT__peg_._1006, 1624__SBML_DOT@SBML_DOT__peg_._1913, 1624__SBML_DOT@SBML_DOT__peg_._905